Helicobacter pylori 26695 (SystemsBioinformatics/cbmpy): Alanine Metabolism
Organism: Helicobacter pylori 26695
3 reactions and 3 genes.

reaction | equation | compartment | EC | gene rule | PMID
ALAD_L: L-alanine dehydrogenase | L-Alanine + H2O + Nicotinamide adenine dinucleotide -> H+ + Nicotinamide adenine dinucleotide - reduced + Ammonium + Pyruvate | cytosol | 1.4.1.1 | HP1398 | -
ALAR: Alanine racemase | L-Alanine <-> D-Alanine | cytosol | 5.1.1.1 | HP0941 | -
DAAD: D-Amino acid dehydrogenase | D-Alanine + Flavin adenine dinucleotide oxidized + H2O -> Flavin adenine dinucleotide reduced + Ammonium + Pyruvate | cytosol | 1.4.99.1 | HP0943 | -

Genes: HP1398, HP0941, HP0943